Pathway: Arginine and proline metabolism - Pseudomonas sp. NC02
KEGG pathway psnc00330
Organism: Pseudomonas sp. NC02 (Prokaryotes > Bacteria > other Gammaproteobacteria > Pseudomonas)
Derived from the reference map by orthology, which does not show that the pathway is active here.
Only part of this genome's gene assignments is listed here.
Class: Metabolism > Amino acid metabolism

[Arginine succinyltransferase pathway, arginine => glutamate (module M00879, complete in this genome)]
(1) L-Arginine => N2-Succinyl-L-arginine. Succinyl-CoA + L-Arginine <=> CoA + N2-Succinyl-L-arginine (R00832, EC 2.3.1.109). Catalysed by arginine N-succinyltransferase: astA (C0058_24535), aruF (C0058_24540).
(2) N2-Succinyl-L-arginine => N2-Succinyl-L-ornithine. N2-Succinyl-L-arginine + 2 H2O <=> N2-Succinyl-L-ornithine + CO2 + 2 Ammonia (R04189, EC 3.5.3.23). Catalysed by succinylarginine dihydrolase: astB (C0058_24525).
(3) N2-Succinyl-L-ornithine => N-Succinyl-L-glutamate 5-semialdehyde. N2-Succinyl-L-ornithine + 2-Oxoglutarate <=> N-Succinyl-L-glutamate 5-semialdehyde + L-Glutamate (R04217, EC 2.6.1.81). Catalysed by succinylornithine aminotransferase: C0058_24545.
(4) N-Succinyl-L-glutamate 5-semialdehyde => N-Succinyl-L-glutamate. N-Succinyl-L-glutamate 5-semialdehyde + NAD+ + H2O <=> N-Succinyl-L-glutamate + NADH + H+ (R05049, EC 1.2.1.71). Catalysed by succinylglutamic semialdehyde dehydrogenase: astD (C0058_24530).
(5) N-Succinyl-L-glutamate => L-Glutamate. N-Succinyl-L-glutamate + H2O <=> L-Glutamate + Succinate (R00411, EC 3.5.1.96). Catalysed by succinylglutamate desuccinylase: astE (C0058_24515).

[Proline biosynthesis, glutamate => proline (module M00015, complete in this genome)]
(1) L-Glutamate => L-Glutamyl 5-phosphate. ATP + L-Glutamate <=> ADP + L-Glutamyl 5-phosphate (R00239, EC 2.7.2.11). Catalysed by glutamate 5-kinase: C0058_28050.
(2) L-Glutamyl 5-phosphate => L-Glutamate 5-semialdehyde. L-Glutamate 5-semialdehyde + Orthophosphate + NADP+ <=> L-Glutamyl 5-phosphate + NADPH + H+ (R03313, EC 1.2.1.41). Catalysed by glutamate-5-semialdehyde dehydrogenase: C0058_28615.
(3) L-Glutamate 5-semialdehyde <=> (S)-1-Pyrroline-5-carboxylate. L-Glutamate 5-semialdehyde <=> (S)-1-Pyrroline-5-carboxylate + H2O (R03314). Non-enzymatic.
(4) (S)-1-Pyrroline-5-carboxylate <=> L-Proline. L-Proline + NADP+ <=> (S)-1-Pyrroline-5-carboxylate + NADPH + H+ (R01251, EC 1.5.1.2). Catalysed by pyrroline-5-carboxylate reductase: C0058_30585.

[Proline degradation, proline => glutamate (module M00970, complete in this genome)]
(1) L-Proline => (S)-1-Pyrroline-5-carboxylate. L-Proline + Quinone <=> (S)-1-Pyrroline-5-carboxylate + Hydroquinone (R01253, EC 1.5.5.2). Catalysed by RHH-type transcriptional regulator, proline utilization regulon repressor / proline dehydrogenase / delta 1-pyrroline-5-carboxylate dehydrogenase: putA (C0058_02275).
(2) (S)-1-Pyrroline-5-carboxylate <=> L-Glutamate 5-semialdehyde. L-Glutamate 5-semialdehyde <=> (S)-1-Pyrroline-5-carboxylate + H2O (R03314). Non-enzymatic.
(3) L-Glutamate 5-semialdehyde => L-Glutamate. L-Glutamate 5-semialdehyde + NADP+ + H2O <=> L-Glutamate + NADPH + H+ (R13148, EC 1.2.1.88). Catalysed by RHH-type transcriptional regulator, proline utilization regulon repressor / proline dehydrogenase / delta 1-pyrroline-5-carboxylate dehydrogenase: putA.

[Proline metabolism (module M00972, partly present)]
(1) L-Ornithine <=> L-Glutamate 5-semialdehyde. L-Ornithine + 2-Oxoglutarate <=> L-Glutamate 5-semialdehyde + L-Glutamate (R00667, EC 2.6.1.13). Catalysed by ornithine--oxo-acid transaminase: rocD (C0058_18830).
(2) L-Glutamate 5-semialdehyde <=> (S)-1-Pyrroline-5-carboxylate. L-Glutamate 5-semialdehyde <=> (S)-1-Pyrroline-5-carboxylate + H2O (R03314). Non-enzymatic.
(3) (S)-1-Pyrroline-5-carboxylate <=> L-Proline. L-Proline + NAD+ <=> (S)-1-Pyrroline-5-carboxylate + NADH + H+ (R01248, EC 1.5.1.2). Catalysed by pyrroline-5-carboxylate reductase: C0058_30585. Alternatively: Reaction R01251 (C0058_30585), as in step 4 of module M00015.
(4) L-Proline => (S)-1-Pyrroline-5-carboxylate. Reaction R01253 (putA), as in step 1 of module M00970.

[GABA biosynthesis, prokaryotes, putrescine => GABA (module M00136, partly present)]
(1) Putrescine => gamma-L-Glutamylputrescine. Reaction R07414.
(2) gamma-L-Glutamylputrescine => gamma-Glutamyl-gamma-aminobutyraldehyde. gamma-L-Glutamylputrescine + H2O + Oxygen <=> gamma-Glutamyl-gamma-aminobutyraldehyde + Ammonia + Hydrogen peroxide (R07415, EC 1.4.3.-). Catalysed by gamma-glutamylputrescine oxidase: C0058_11505.
(3) gamma-Glutamyl-gamma-aminobutyraldehyde => 4-(L-gamma-Glutamylamino)butanoate. gamma-Glutamyl-gamma-aminobutyraldehyde + NAD+ + H2O <=> 4-(L-gamma-Glutamylamino)butanoate + NADH + H+ (R07417, EC 1.2.1.99). Catalysed by 4-(gamma-glutamylamino)butanal dehydrogenase: C0058_14055. Alternatively: gamma-Glutamyl-gamma-aminobutyraldehyde + NADP+ + H2O <=> 4-(L-gamma-Glutamylamino)butanoate + NADPH + H+ (R07418, EC 1.2.1.99). Catalysed by 4-(gamma-glutamylamino)butanal dehydrogenase: C0058_14055.
(4) 4-(L-gamma-Glutamylamino)butanoate => 4-Aminobutanoate. Reaction R07419.

[GABA biosynthesis, eukaryotes, putrescine => GABA (module M00135, partly present)]
(1) Putrescine => N-Acetylputrescine. Reaction R01156.
(2) N-Acetylputrescine => N4-Acetylaminobutanal. N-Acetylputrescine + H2O + Oxygen <=> N4-Acetylaminobutanal + Ammonia + Hydrogen peroxide (R04025, EC 1.4.3.4). Catalysed by monoamine oxidase: C0058_13540.
(3) N4-Acetylaminobutanal => 4-Acetamidobutanoate. N4-Acetylaminobutanal + NAD+ + H2O <=> 4-Acetamidobutanoate + NADH + H+ (R05050, EC 1.2.1.3). Catalysed by aldehyde dehydrogenase (NAD+): C0058_22235, C0058_22265.
(4) 4-Acetamidobutanoate => 4-Aminobutanoate. Reaction R01987.

[Further reactions]
* L-Arginine => Agmatine. L-Arginine <=> Agmatine + CO2 (R00566, EC 4.1.1.19). Catalysed by arginine decarboxylase: C0058_15845; arginine decarboxylase: C0058_03175.
* L-Ornithine => Putrescine. L-Ornithine <=> Putrescine + CO2 (R00670, EC 4.1.1.17). Catalysed by ornithine decarboxylase: C0058_27785.
* 4-Guanidinobutanamide => 4-Guanidinobutanoate. 4-Guanidinobutanamide + H2O <=> 4-Guanidinobutanoate + Ammonia (R03180, EC 3.5.1.4). Catalysed by amidase: C0058_06910, C0058_12280, C0058_12660, C0058_20080, amiE (C0058_20790).
* 4-Guanidinobutanoate <=> 4-Aminobutanoate. 4-Guanidinobutanoate + H2O <=> 4-Aminobutanoate + Urea (R01990, EC 3.5.3.7). Catalysed by guanidinobutyrase: speB (C0058_07950).
* L-Arginine => 5-Guanidino-2-oxopentanoate. L-Arginine + Pyruvate <=> 5-Guanidino-2-oxopentanoate + L-Alanine (R08197, EC 2.6.1.84). Catalysed by arginine:pyruvate transaminase: C0058_26590.
* 5-Guanidino-2-oxopentanoate => 4-Guanidinobutanal. 5-Guanidino-2-oxopentanoate <=> 4-Guanidinobutanal + CO2 (R03178, EC 4.1.1.75). Catalysed by 5-guanidino-2-oxopentanoate decarboxylase: C0058_12330.
* 4-Guanidinobutanal => 4-Guanidinobutanoate. 4-Guanidinobutanal + NAD+ + H2O <=> 4-Guanidinobutanoate + NADH + H+ (R03177, EC 1.2.1.54). Catalysed by 4-guanidinobutyraldehyde dehydrogenase / NAD-dependent aldehyde dehydrogenase: C0058_31675.
* Agmatine => N-Carbamoylputrescine. Agmatine + H2O <=> N-Carbamoylputrescine + Ammonia (R01416, EC 3.5.3.12). Catalysed by agmatine deiminase: aguA (C0058_01400).
* N-Carbamoylputrescine => Putrescine. N-Carbamoylputrescine + H2O <=> Putrescine + CO2 + Ammonia (R01152, EC 3.5.1.53). Catalysed by N-carbamoylputrescine amidase: aguB (C0058_01395).
* 4-Aminobutyraldehyde => 4-Aminobutanoate. 4-Aminobutyraldehyde + NADP+ + H2O <=> 4-Aminobutanoate + NADPH + H+ (R01986, EC 1.2.1.3). Catalysed by aldehyde dehydrogenase (NAD+): C0058_22235, C0058_22265.
* 4-Aminobutyraldehyde => 4-Aminobutanoate. 4-Aminobutyraldehyde + NAD+ + H2O <=> 4-Aminobutanoate + NADH + H+ (R02549, EC 1.2.1.19, 1.2.1.3, 1.2.1.-). Catalysed by aldehyde dehydrogenase (NAD+): C0058_22235, C0058_22265; aminobutyraldehyde dehydrogenase: C0058_05910, C0058_05940; 4-guanidinobutyraldehyde dehydrogenase / NAD-dependent aldehyde dehydrogenase: C0058_31675.
* Putrescine => 4-Aminobutyraldehyde. Putrescine + Pyruvate <=> 4-Aminobutyraldehyde + L-Alanine (R08714, EC 2.6.1.113). Catalysed by putrescine---pyruvate transaminase: C0058_14045, C0058_31020.
* Carboxyspermidine => Spermidine. Carboxyspermidine <=> Spermidine + CO2 (R09081, EC 4.1.1.96). Catalysed by carboxynorspermidine decarboxylase: C0058_13830.
* Spermidine => 4-Aminobutyraldehyde. Spermidine + Oxygen + H2O <=> 1,3-Diaminopropane + 4-Aminobutyraldehyde + Hydrogen peroxide (R01914, EC 1.5.99.6). Catalysed by spermidine dehydrogenase: C0058_05905.
* Spermidine => 4-Aminobutyraldehyde. Spermidine + Acceptor + H2O <=> 1,3-Diaminopropane + 4-Aminobutyraldehyde + Reduced acceptor (R01915, EC 1.5.99.6). Catalysed by spermidine dehydrogenase: C0058_05905.
* Creatinine <=> Creatine. Creatinine + H2O <=> Creatine (R01884, EC 3.5.2.10). Catalysed by creatinine amidohydrolase: C0058_13935.
* Creatinine => N-Methylhydantoin. Creatinine + H2O <=> N-Methylhydantoin + Ammonia (R02922, EC 3.5.4.21). Catalysed by cytosine/creatinine deaminase: C0058_20580.
* L-Glutamate 5-semialdehyde => L-Glutamate. L-Glutamate 5-semialdehyde + NAD+ + H2O <=> L-Glutamate + NADH + H+ (R00245, EC 1.2.1.88). Catalysed by RHH-type transcriptional regulator, proline utilization regulon repressor / proline dehydrogenase / delta 1-pyrroline-5-carboxylate dehydrogenase: putA.
* (S)-1-Pyrroline-5-carboxylate => L-Glutamate. (S)-1-Pyrroline-5-carboxylate + NAD+ + 2 H2O <=> L-Glutamate + NADH + H+ (R00707, EC 1.2.1.88). Catalysed by RHH-type transcriptional regulator, proline utilization regulon repressor / proline dehydrogenase / delta 1-pyrroline-5-carboxylate dehydrogenase: putA.
* L-1-Pyrroline-3-hydroxy-5-carboxylate => Hydroxyproline. Hydroxyproline + NAD+ <=> L-1-Pyrroline-3-hydroxy-5-carboxylate + NADH + H+ (R03291, EC 1.5.1.2). Catalysed by pyrroline-5-carboxylate reductase: C0058_30585.
* L-1-Pyrroline-3-hydroxy-5-carboxylate => Hydroxyproline. Hydroxyproline + NADP+ <=> L-1-Pyrroline-3-hydroxy-5-carboxylate + NADPH + H+ (R03293, EC 1.5.1.2). Catalysed by pyrroline-5-carboxylate reductase: C0058_30585.
* L-4-Hydroxyglutamate semialdehyde => L-erythro-4-Hydroxyglutamate. L-erythro-4-Hydroxyglutamate + NADH + H+ <=> L-4-Hydroxyglutamate semialdehyde + NAD+ + H2O (R05051, EC 1.2.1.88). Catalysed by RHH-type transcriptional regulator, proline utilization regulon repressor / proline dehydrogenase / delta 1-pyrroline-5-carboxylate dehydrogenase: putA.
* L-erythro-4-Hydroxyglutamate => (4R)-4-Hydroxy-2-oxoglutarate. L-erythro-4-Hydroxyglutamate + 2-Oxoglutarate <=> (4R)-4-Hydroxy-2-oxoglutarate + L-Glutamate (R05052, EC 2.6.1.1). Catalysed by aspartate aminotransferase: C0058_10190, C0058_11645, C0058_14450; aspartate aminotransferase: C0058_23785.
* L-1-Pyrroline-3-hydroxy-5-carboxylate => L-erythro-4-Hydroxyglutamate. L-1-Pyrroline-3-hydroxy-5-carboxylate + NAD+ + 2 H2O <=> L-erythro-4-Hydroxyglutamate + NADH + H+ (R04444, EC 1.2.1.88). Catalysed by RHH-type transcriptional regulator, proline utilization regulon repressor / proline dehydrogenase / delta 1-pyrroline-5-carboxylate dehydrogenase: putA.
* L-1-Pyrroline-3-hydroxy-5-carboxylate => L-erythro-4-Hydroxyglutamate. L-1-Pyrroline-3-hydroxy-5-carboxylate + NADP+ + 2 H2O <=> L-erythro-4-Hydroxyglutamate + NADPH + H+ (R04445, EC 1.2.1.88). Catalysed by RHH-type transcriptional regulator, proline utilization regulon repressor / proline dehydrogenase / delta 1-pyrroline-5-carboxylate dehydrogenase: putA.
* L-Ornithine <=> L-Proline. L-Ornithine <=> L-Proline + Ammonia (R00671, EC 4.3.1.12). Catalysed by ornithine cyclodeaminase: C0058_21890.
* Peptide => L-Proline. Peptide + H2O <=> L-Proline + Peptide (R00135, EC 3.4.11.5). Catalysed by proline iminopeptidase: pip (C0058_01865), C0058_09125.
* Carboxynorspermidine => Norspermidine. Carboxynorspermidine <=> Norspermidine + CO2 (R09082, EC 4.1.1.96). Catalysed by carboxynorspermidine decarboxylase: C0058_13830.

[Modules complete in this genome]
* Proline biosynthesis, glutamate => proline (M00015)
* Arginine succinyltransferase pathway, arginine => glutamate (M00879)
* Proline degradation, proline => glutamate (M00970)
